AGORA2 Salmonella enterica subsp enterica serovar Agona str 65 H 72: Tetrahydrobiopterin metabolism
Organism: Salmonella enterica subsp enterica serovar Agona str 65 H 72
3 reactions and 2 genes.

reaction | equation | compartment | EC | gene rule | PMID
6, 7-Dihydropteridine Reductase | 6,7-dihydrobiopterin + proton + Nicotinamide adenine dinucleotide - reduced -> Nicotinamide adenine dinucleotide + 5,6,7,8-tetrahydrobiopterin | cytosol | 1.5.1.34 | SA65_RS18515 | -
GTP Cyclohydrolase I | GTP + Water -> 7,8-dihydroneopterin 3-triphosphate(4-) + Formate + proton | cytosol | 3.5.4.16 | 1265671.3.4625_1.peg | -
NADPH:6, 7-Dihydropteridine Oxidoreductase Ec:1.5.1.34 | 6,7-dihydrobiopterin + proton + Nicotinamide adenine dinucleotide phosphate - reduced -> Nicotinamide adenine dinucleotide phosphate + 5,6,7,8-tetrahydrobiopterin | cytosol | - | SA65_RS18515 | -